One subsystem of KBase model GCF_000600005.1, a genome-scale metabolic model of Snodgrassella alvi wkB2: 3 reactions and 3 genes.
The model file names no subsystems; reactions are grouped by the subsystem or pathway that their identifiers have in BiGG, VMH, KEGG or MetaCyc, so a group may be only a fragment of its pathway.

1. AMP,sulfite:thioredoxin-disulfide oxidoreductase(adenosine-5'-phosphosulfate-forming), EC 1.8.4.10
   APS + trdrd -> AMP + H+ + Sulfite + trdox  (cytosol)
   Genes: SALWKB2_RS11145
   KEGG R07176

2. hydrogen-sulfide:NADP+ oxidoreductase, EC 1.8.1.2, 1.8.2.2
   3 H2O + 3 NADP + H2S <-> 3 NADPH + 3 H+ + Sulfite  (cytosol)
   Genes: cysI [SALWKB2_RS00080] and SALWKB2_RS11110
   KEGG R00858

3. adenosine 3',5'-bisphosphate,sulfite:oxidized-thioredoxin oxidoreductase (3'-phosphoadenosine-5'-phosphosulfate -forming), EC 1.8.4.8
   3-phosphoadenylylsulfate + trdrd -> Adenosine 3-5-bisphosphate + H+ + Sulfite + trdox  (cytosol)
   Genes: SALWKB2_RS11145
   KEGG R02021

Genes: SALWKB2_RS11145, cysI, SALWKB2_RS11110

Subsystem: Sulfur metabolism